Model Exported from COBRA Toolbox (emilpaulitz/PCM): Aminoacyl-tRNA biosynthesis
Organism: an organism or community that the file does not name
21 reactions and 15 genes.

1. L-alanine:tRNA(Ala) ligase (AMP-forming), EC 6.1.1.7
   Adenosine 5-triphosphate + L-Alanine + tRNA(Ala) => Diphosphate, Pyrophosphate + Adenosine 5-monophosphate + L-Alanyl-tRNA  (chloroplast)
   Genes: At5g22800
   KEGG R03038; MetaNetX MNXR147980
   Note: Imported from aragem model, gpr from Uniprot

2. L-Cysteine:tRNA(Cys) ligase (AMP-forming), EC 6.1.1.16
   Adenosine 5-triphosphate + Cysteine + tRNA(Cys) <=> Diphosphate, Pyrophosphate + Adenosine 5-monophosphate + L-Cysteinyl-tRNA(Cys)  (chloroplast)
   Genes: At2g31170
   KEGG R03650; MetaNetX MNXR153295

3. L-Methionine:tRNAMet ligase (AMP-forming), EC 6.1.1.10
   Adenosine 5-triphosphate + L-Methionine + tRNA(Met) <=> Diphosphate, Pyrophosphate + Adenosine 5-monophosphate + L-Methionyl-tRNA  (chloroplast)
   Genes: At3g55400
   KEGG R03659; MetaNetX MNXR145598

4. L-Isoleucine:tRNA(Ile) ligase (AMP-forming), EC 6.1.1.5
   Adenosine 5-triphosphate + L-Isoleucine + tRNA(Ile) <=> Diphosphate, Pyrophosphate + Adenosine 5-monophosphate + L-Isoleucyl-tRNA(Ile)  (chloroplast)
   Genes: At5g49030
   KEGG R03656; MetaNetX MNXR145293

5. L-Valine:tRNAVal ligase (AMP-forming), EC 6.1.1.9
   Adenosine 5-triphosphate + L-Valine + tRNA(Val) <=> Diphosphate, Pyrophosphate + Adenosine 5-monophosphate + L-Valyl-tRNA(Val)  (chloroplast)
   Genes: At5g16715
   KEGG R03665; MetaNetX MNXR146737

6. L-Tryptophan -tRNA(Trp) ligase (AMP-forming), EC 6.1.1.2
   Adenosine 5-triphosphate + L-Tryptophan + tRNA(Trp) <=> Diphosphate, Pyrophosphate + Adenosine 5-monophosphate + L-Tryptophanyl-tRNA(Trp)  (chloroplast)
   Genes: At2g25840
   KEGG R03664; MetaNetX MNXR146602

7. L-glutamine:tRNA(Gln) ligase (AMP-forming), EC 6.1.1.18
   Adenosine 5-triphosphate + Glutamine + tRNA(Gln) <=> Diphosphate, Pyrophosphate + Adenosine 5-monophosphate + Glutaminyl-tRNA  (chloroplast)
   KEGG R03652; MetaNetX MNXR145061

8. L-histidine:tRNA(His) ligase (AMP-forming), EC 6.1.1.21
   Adenosine 5-triphosphate + L-Histidine + tRNA(His) <=> Diphosphate, Pyrophosphate + Adenosine 5-monophosphate + L-Histidyl-tRNA(His)  (chloroplast)
   KEGG R03655; MetaNetX MNXR145211

9. L-leucine:tRNA(Leu) ligase (AMP-forming), EC 6.1.1.4
   Adenosine 5-triphosphate + L-Leucine + tRNA(Leu) <=> Diphosphate, Pyrophosphate + Adenosine 5-monophosphate + L-Leucyl-tRNA  (chloroplast)
   KEGG R03657; MetaNetX MNXR145430

10. L-phenylalanine:tRNA(Ala) ligase (AMP-forming), EC 6.1.1.20
   Adenosine 5-triphosphate + Phenylalanine + tRNA(Phe) <=> Diphosphate, Pyrophosphate + Adenosine 5-monophosphate + L-Phenylalanyl-tRNA(Phe)  (chloroplast)
   KEGG R03660; MetaNetX MNXR145999

11. L-threonine:tRNA(Thr) ligase (AMP-forming), EC 6.1.1.3
   Adenosine 5-triphosphate + L-Threonine + tRNA(Thr) <=> Diphosphate, Pyrophosphate + Adenosine 5-monophosphate + L-Threonyl-tRNA(Thr)  (chloroplast)
   KEGG R03663; MetaNetX MNXR146546

12. L-arginine:tRNA(Arg) ligase (AMP-forming), EC 6.1.1.19
   Adenosine 5-triphosphate + L-Arginine + tRNA(Arg) => Diphosphate, Pyrophosphate + Adenosine 5-monophosphate + L-Arginyl-tRNA(Arg)  (chloroplast)
   Genes: At4g26300
   KEGG R03646; MetaNetX MNXR153018
   Note: Imported from aragem model, gpr from Uniprot

13. glycine:tRNA(Gly) ligase (AMP-forming), EC 6.1.1.14
   Adenosine 5-triphosphate + Glycine + tRNA(Gly) => Diphosphate, Pyrophosphate + Adenosine 5-monophosphate + Glycyl-tRNA(Gly)  (chloroplast)
   Genes: At3g48110
   KEGG R03654; MetaNetX MNXR145097
   Note: Imported from aragem model, gpr from Uniprot

14. L-serine:tRNA(Ser) ligase (AMP-forming), EC 6.1.1.11
   Adenosine 5-triphosphate + Serine + tRNA(Ser) => Diphosphate, Pyrophosphate + Adenosine 5-monophosphate + L-Seryl-tRNA(Ser)  (chloroplast)
   Genes: At1g11870
   KEGG R03662; MetaNetX MNXR146417
   Note: Imported from aragem model, gpr from Uniprot

15. L-lysine:tRNALys ligase (AMP-forming), EC 6.1.1.6
   Adenosine 5-triphosphate + Lysine + tRNA(Lys) => Diphosphate, Pyrophosphate + Adenosine 5-monophosphate + L-Lysyl-tRNA  (chloroplast)
   Genes: At3g13490
   KEGG R03658; MetaNetX MNXR145483
   Note: Imported from aragem model, gpr from Uniprot

16. L-asparagine:tRNA(Asn) ligase (AMP-forming), EC 6.1.1.22
   Adenosine 5-triphosphate + L-Asparagine + tRNA(Asn) => Diphosphate, Pyrophosphate + Adenosine 5-monophosphate + L-Asparaginyl-tRNA(Asn)  (chloroplast)
   Genes: At4g17300
   KEGG R03648; MetaNetX MNXR153028
   Note: Imported from aragem model, gpr from Uniprot

17. L-aspartate:tRNA(Asp) ligase (AMP-forming), EC 6.1.1.12, 6.1.1.23
   Adenosine 5-triphosphate + Aspartate + tRNA(Asp) => Diphosphate, Pyrophosphate + Adenosine 5-monophosphate + L-Aspartyl-tRNA(Asp)  (chloroplast)
   Genes: At4g33760
   KEGG R05577; MetaNetX MNXR153040
   Note: Imported from aragem model, gpr from Uniprot

18. L-tyrosine:tRNA(Tyr) ligase (AMP-forming), EC 6.1.1.1
   Adenosine 5-triphosphate + L-Tyrosine + tRNA(Tyr) => Diphosphate, Pyrophosphate + Adenosine 5-monophosphate + L-Tyrosyl-tRNA(Tyr)  (chloroplast)
   Genes: At3g02660
   KEGG R02918; MetaNetX MNXR146616
   Note: Imported from aragem model, gpr from Uniprot

19. L-proline:tRNA(Pro) ligase (AMP-forming), EC 6.1.1.15
   Adenosine 5-triphosphate + L-Proline + tRNA(Pro) => Diphosphate, Pyrophosphate + Adenosine 5-monophosphate + L-Prolyl-tRNA(Pro)  (chloroplast)
   Genes: At5g52520
   KEGG R03661; MetaNetX MNXR146135
   Note: Imported from aragem model, gpr from Uniprot

20. L-glutamate:tRNA(Gln) ligase (AMP-forming), EC 6.1.1.24
   Adenosine 5-triphosphate + Glutamate + tRNA(Gln) => Diphosphate, Pyrophosphate + Adenosine 5-monophosphate + L-Glutamyl-tRNA(Gln)  (chloroplast)
   KEGG R03651; MetaNetX MNXR145085
   Note: Evidence and GPR from Uniprot or BRENDA

21. Glu-tRNA(Gln):L-glutamine amido-ligase (ADP-forming), EC 6.3.5.7
   H2O, water + Adenosine 5-triphosphate + Glutamine + L-Glutamyl-tRNA(Gln) => Adenosine 5-diphosphate + Orthophosphate + Glutamate + H+, proton + Glutaminyl-tRNA  (chloroplast)
   Genes: At3g25660
   KEGG R03905; MetaNetX MNXR145056
   Note: Evidence and GPR from Uniprot or BRENDA

Genes: At5g22800, At4g26300, At2g31170, At3g48110, At1g11870, At3g13490, At3g55400, At4g17300, At5g49030, At5g16715, At4g33760, At3g02660, At2g25840, At5g52520, At3g25660